A KEGG organism pathway
Organism: Chlamydia psittaci 6BC (Prokaryotes > Bacteria > Chlamydiota > Chlamydia)
Genes are placed on KEGG's reference pathway by orthology. The organism may not use every step.
Only part of this genome's gene assignments is listed here. (part 1 of 3)

[Reaction sequence 1]
1. Acetyl-[acyl-carrier protein] + Malonyl-[acyl-carrier protein] <=> Acetoacetyl-[acp]. Acetyl-[acyl-carrier protein] + Malonyl-[acyl-carrier protein] <=> Acetoacetyl-[acp] + CO2 + Acyl-carrier protein (R04355, EC 2.3.1.179). Catalysed by 3-oxoacyl-[acyl-carrier-protein] synthase II: fabF (CPSIT_0899).
2. Acetoacetyl-[acp] <=> (3R)-3-Hydroxybutanoyl-[acyl-carrier protein]. (3R)-3-Hydroxybutanoyl-[acyl-carrier protein] + NADP+ <=> Acetoacetyl-[acp] + NADPH + H+ (R04533, EC 1.1.1.100). Catalysed by 3-oxoacyl-[acyl-carrier protein] reductase: fabG (CPSIT_0527), CPSIT_0761.
3. (3R)-3-Hydroxybutanoyl-[acyl-carrier protein] <=> But-2-enoyl-[acyl-carrier protein]. (3R)-3-Hydroxybutanoyl-[acyl-carrier protein] <=> But-2-enoyl-[acyl-carrier protein] + H2O (R04428, EC 4.2.1.59). Catalysed by 3-hydroxyacyl-[acyl-carrier-protein] dehydratase: fabZ (CPSIT_0101).
4. But-2-enoyl-[acyl-carrier protein] <=> Butyryl-[acp]. Butyryl-[acp] + NAD+ <=> But-2-enoyl-[acyl-carrier protein] + NADH + H+ (R04429, EC 1.3.1.9). Catalysed by enoyl-[acyl-carrier protein] reductase I: CPSIT_0420. Alternatively: Butyryl-[acp] + NADP+ <=> But-2-enoyl-[acyl-carrier protein] + NADPH + H+ (R04430, EC 1.3.1.10). Catalysed by enoyl-[acyl-carrier protein] reductase I: CPSIT_0420.
5. Butyryl-[acp] + Malonyl-[acyl-carrier protein] <=> 3-Oxohexanoyl-[acp]. Butyryl-[acp] + Malonyl-[acyl-carrier protein] <=> 3-Oxohexanoyl-[acp] + CO2 + Acyl-carrier protein (R04952, EC 2.3.1.179). Catalysed by 3-oxoacyl-[acyl-carrier-protein] synthase II: fabF.
6. 3-Oxohexanoyl-[acp] <=> (3R)-3-Hydroxyhexanoyl-[acyl-carrier protein]. (3R)-3-Hydroxyhexanoyl-[acyl-carrier protein] + NADP+ <=> 3-Oxohexanoyl-[acp] + NADPH + H+ (R04953, EC 1.1.1.100). Catalysed by 3-oxoacyl-[acyl-carrier protein] reductase: fabG, CPSIT_0761.
7. (3R)-3-Hydroxyhexanoyl-[acyl-carrier protein] <=> trans-Hex-2-enoyl-[acp]. (3R)-3-Hydroxyhexanoyl-[acyl-carrier protein] <=> trans-Hex-2-enoyl-[acp] + H2O (R04954, EC 4.2.1.59). Catalysed by 3-hydroxyacyl-[acyl-carrier-protein] dehydratase: fabZ.
8. trans-Hex-2-enoyl-[acp] <=> Hexanoyl-[acp]. Hexanoyl-[acp] + NAD+ <=> trans-Hex-2-enoyl-[acp] + NADH + H+ (R04955, EC 1.3.1.9). Catalysed by enoyl-[acyl-carrier protein] reductase I: CPSIT_0420. Alternatively: Hexanoyl-[acp] + NADP+ <=> trans-Hex-2-enoyl-[acp] + NADPH + H+ (R04956, EC 1.3.1.10). Catalysed by enoyl-[acyl-carrier protein] reductase I: CPSIT_0420.
9. Hexanoyl-[acp] + Malonyl-[acyl-carrier protein] <=> 3-Oxooctanoyl-[acp]. Hexanoyl-[acp] + Malonyl-[acyl-carrier protein] <=> 3-Oxooctanoyl-[acp] + CO2 + Acyl-carrier protein (R04957, EC 2.3.1.179). Catalysed by 3-oxoacyl-[acyl-carrier-protein] synthase II: fabF.
10. 3-Oxooctanoyl-[acp] <=> (3R)-3-Hydroxyoctanoyl-[acyl-carrier protein]. (3R)-3-Hydroxyoctanoyl-[acyl-carrier protein] + NADP+ <=> 3-Oxooctanoyl-[acp] + NADPH + H+ (R04536, EC 1.1.1.100). Catalysed by 3-oxoacyl-[acyl-carrier protein] reductase: fabG, CPSIT_0761.
11. (3R)-3-Hydroxyoctanoyl-[acyl-carrier protein] <=> trans-Oct-2-enoyl-[acp]. (3R)-3-Hydroxyoctanoyl-[acyl-carrier protein] <=> trans-Oct-2-enoyl-[acp] + H2O (R04537, EC 4.2.1.59). Catalysed by 3-hydroxyacyl-[acyl-carrier-protein] dehydratase: fabZ.
12. trans-Oct-2-enoyl-[acp] <=> Octanoyl-[acp]. Octanoyl-[acp] + NAD+ <=> trans-Oct-2-enoyl-[acp] + NADH + H+ (R04958, EC 1.3.1.9). Catalysed by enoyl-[acyl-carrier protein] reductase I: CPSIT_0420. Alternatively: Octanoyl-[acp] + NADP+ <=> trans-Oct-2-enoyl-[acp] + NADPH + H+ (R04959, EC 1.3.1.10). Catalysed by enoyl-[acyl-carrier protein] reductase I: CPSIT_0420.
13. Octanoyl-[acp] + Malonyl-[acyl-carrier protein] <=> 3-Oxodecanoyl-[acp]. Octanoyl-[acp] + Malonyl-[acyl-carrier protein] <=> 3-Oxodecanoyl-[acp] + CO2 + Acyl-carrier protein (R04960, EC 2.3.1.179). Catalysed by 3-oxoacyl-[acyl-carrier-protein] synthase II: fabF.
14. 3-Oxodecanoyl-[acp] <=> (3R)-3-Hydroxydecanoyl-[acyl-carrier protein]. (3R)-3-Hydroxydecanoyl-[acyl-carrier protein] + NADP+ <=> 3-Oxodecanoyl-[acp] + NADPH (R04534, EC 1.1.1.100). Catalysed by 3-oxoacyl-[acyl-carrier protein] reductase: fabG, CPSIT_0761.
15. (3R)-3-Hydroxydecanoyl-[acyl-carrier protein] <=> trans-Dec-2-enoyl-[acp]. (3R)-3-Hydroxydecanoyl-[acyl-carrier protein] <=> trans-Dec-2-enoyl-[acp] + H2O (R04535, EC 4.2.1.59). Catalysed by 3-hydroxyacyl-[acyl-carrier-protein] dehydratase: fabZ.
16. trans-Dec-2-enoyl-[acp] <=> Decanoyl-[acp]. Decanoyl-[acp] + NAD+ <=> trans-Dec-2-enoyl-[acp] + NADH + H+ (R04961, EC 1.3.1.9). Catalysed by enoyl-[acyl-carrier protein] reductase I: CPSIT_0420. Alternatively: Decanoyl-[acp] + NADP+ <=> trans-Dec-2-enoyl-[acp] + NADPH + H+ (R04962, EC 1.3.1.10). Catalysed by enoyl-[acyl-carrier protein] reductase I: CPSIT_0420.
17. Decanoyl-[acp] + Malonyl-[acyl-carrier protein] <=> 3-Oxododecanoyl-[acp]. Decanoyl-[acp] + Malonyl-[acyl-carrier protein] <=> 3-Oxododecanoyl-[acp] + CO2 + Acyl-carrier protein (R04963, EC 2.3.1.179). Catalysed by 3-oxoacyl-[acyl-carrier-protein] synthase II: fabF.
18. 3-Oxododecanoyl-[acp] <=> (3R)-3-Hydroxydodecanoyl-[acyl-carrier protein]. (3R)-3-Hydroxydodecanoyl-[acyl-carrier protein] + NADP+ <=> 3-Oxododecanoyl-[acp] + NADPH + H+ (R04964, EC 1.1.1.100). Catalysed by 3-oxoacyl-[acyl-carrier protein] reductase: fabG, CPSIT_0761.
19. (3R)-3-Hydroxydodecanoyl-[acyl-carrier protein] <=> trans-Dodec-2-enoyl-[acp]. (3R)-3-Hydroxydodecanoyl-[acyl-carrier protein] <=> trans-Dodec-2-enoyl-[acp] + H2O (R04965, EC 4.2.1.59). Catalysed by 3-hydroxyacyl-[acyl-carrier-protein] dehydratase: fabZ.
20. trans-Dodec-2-enoyl-[acp] <=> Dodecanoyl-[acyl-carrier protein]. Dodecanoyl-[acyl-carrier protein] + NAD+ <=> trans-Dodec-2-enoyl-[acp] + NADH + H+ (R04724, EC 1.3.1.9). Catalysed by enoyl-[acyl-carrier protein] reductase I: CPSIT_0420. Alternatively: Dodecanoyl-[acyl-carrier protein] + NADP+ <=> trans-Dodec-2-enoyl-[acp] + NADPH + H+ (R04725, EC 1.3.1.10). Catalysed by enoyl-[acyl-carrier protein] reductase I: CPSIT_0420.
21. Dodecanoyl-[acyl-carrier protein] + Malonyl-[acyl-carrier protein] <=> 3-Oxotetradecanoyl-[acp]. Dodecanoyl-[acyl-carrier protein] + Malonyl-[acyl-carrier protein] <=> 3-Oxotetradecanoyl-[acp] + CO2 + Acyl-carrier protein (R04726, EC 2.3.1.179). Catalysed by 3-oxoacyl-[acyl-carrier-protein] synthase II: fabF.
22. 3-Oxotetradecanoyl-[acp] <=> (3R)-3-Hydroxytetradecanoyl-[acyl-carrier protein]. (3R)-3-Hydroxytetradecanoyl-[acyl-carrier protein] + NADP+ <=> 3-Oxotetradecanoyl-[acp] + NADPH + H+ (R04566, EC 1.1.1.100). Catalysed by 3-oxoacyl-[acyl-carrier protein] reductase: fabG, CPSIT_0761.
23. (3R)-3-Hydroxytetradecanoyl-[acyl-carrier protein] <=> trans-Tetradec-2-enoyl-[acp]. (3R)-3-Hydroxytetradecanoyl-[acyl-carrier protein] <=> trans-Tetradec-2-enoyl-[acp] + H2O (R04568, EC 4.2.1.59). Catalysed by 3-hydroxyacyl-[acyl-carrier-protein] dehydratase: fabZ.
24. trans-Tetradec-2-enoyl-[acp] <=> Tetradecanoyl-[acp]. Tetradecanoyl-[acp] + NAD+ <=> trans-Tetradec-2-enoyl-[acp] + NADH + H+ (R04966, EC 1.3.1.9). Catalysed by enoyl-[acyl-carrier protein] reductase I: CPSIT_0420. Alternatively: Tetradecanoyl-[acp] + NADP+ <=> trans-Tetradec-2-enoyl-[acp] + NADPH + H+ (R04967, EC 1.3.1.10). Catalysed by enoyl-[acyl-carrier protein] reductase I: CPSIT_0420.
25. Tetradecanoyl-[acp] + Malonyl-[acyl-carrier protein] <=> 3-Oxohexadecanoyl-[acp]. Tetradecanoyl-[acp] + Malonyl-[acyl-carrier protein] <=> 3-Oxohexadecanoyl-[acp] + CO2 + Acyl-carrier protein (R04968, EC 2.3.1.179). Catalysed by 3-oxoacyl-[acyl-carrier-protein] synthase II: fabF.
26. 3-Oxohexadecanoyl-[acp] <=> (3R)-3-Hydroxypalmitoyl-[acyl-carrier protein]. (3R)-3-Hydroxypalmitoyl-[acyl-carrier protein] + NADP+ <=> 3-Oxohexadecanoyl-[acp] + NADPH + H+ (R04543, EC 1.1.1.100). Catalysed by 3-oxoacyl-[acyl-carrier protein] reductase: fabG, CPSIT_0761.
27. (3R)-3-Hydroxypalmitoyl-[acyl-carrier protein] <=> trans-Hexadec-2-enoyl-[acp]. (3R)-3-Hydroxypalmitoyl-[acyl-carrier protein] <=> trans-Hexadec-2-enoyl-[acp] + H2O (R04544, EC 4.2.1.59). Catalysed by 3-hydroxyacyl-[acyl-carrier-protein] dehydratase: fabZ.
28. trans-Hexadec-2-enoyl-[acp] <=> Hexadecanoyl-[acp]. Hexadecanoyl-[acp] + NAD+ <=> trans-Hexadec-2-enoyl-[acp] + NADH + H+ (R04969, EC 1.3.1.9). Catalysed by enoyl-[acyl-carrier protein] reductase I: CPSIT_0420. Alternatively: Hexadecanoyl-[acp] + NADP+ <=> trans-Hexadec-2-enoyl-[acp] + NADPH + H+ (R04970, EC 1.3.1.10). Catalysed by enoyl-[acyl-carrier protein] reductase I: CPSIT_0420.

[Reaction sequence 2]
1. beta-D-Glucose 6-phosphate <=> D-Glucono-1,5-lactone 6-phosphate. beta-D-Glucose 6-phosphate + NADP+ <=> D-Glucono-1,5-lactone 6-phosphate + NADPH + H+ (R02736, EC 1.1.1.363, 1.1.1.49). Catalysed by glucose-6-phosphate 1-dehydrogenase: zwf (CPSIT_0584). Alternatively: beta-D-Glucose 6-phosphate + NAD+ <=> D-Glucono-1,5-lactone 6-phosphate + NADH + H+ (R10907, EC 1.1.1.363). Catalysed by glucose-6-phosphate 1-dehydrogenase: zwf.
2. D-Glucono-1,5-lactone 6-phosphate <=> 6-Phospho-D-gluconate. D-Glucono-1,5-lactone 6-phosphate + H2O <=> 6-Phospho-D-gluconate (R02035, EC 3.1.1.31). Catalysed by 6-phosphogluconolactonase: pgl (CPSIT_0583).
3. 6-Phospho-D-gluconate <=> D-Ribulose 5-phosphate. 6-Phospho-D-gluconate + NADP+ <=> D-Ribulose 5-phosphate + CO2 + NADPH + H+ (R01528, EC 1.1.1.44). Catalysed by 6-phosphogluconate dehydrogenase: gnd (CPSIT_0471). Alternatively: 6-Phospho-D-gluconate + NAD+ <=> D-Ribulose 5-phosphate + CO2 + NADH + H+ (R10221, EC 1.1.1.343). Catalysed by 6-phosphogluconate dehydrogenase: gnd.
4. D-Ribulose 5-phosphate <=> D-Xylulose 5-phosphate (R01529, EC 5.1.3.1). Catalysed by ribulose-phosphate 3-epimerase: rpe (CPSIT_0595).
5. From the product of step 3: D-Ribulose 5-phosphate <=> D-Ribose 5-phosphate. D-Ribose 5-phosphate <=> D-Ribulose 5-phosphate (R01056, EC 5.3.1.6). Catalysed by ribose 5-phosphate isomerase A: rpiA (CPSIT_0676).
6. D-Ribose 5-phosphate + D-Xylulose 5-phosphate <=> Sedoheptulose 7-phosphate + D-Glyceraldehyde 3-phosphate. Sedoheptulose 7-phosphate + D-Glyceraldehyde 3-phosphate <=> D-Ribose 5-phosphate + D-Xylulose 5-phosphate (R01641, EC 2.2.1.1). Catalysed by transketolase: tkt (CPSIT_0922).
7. Sedoheptulose 7-phosphate + D-Glyceraldehyde 3-phosphate <=> D-Erythrose 4-phosphate + D-Fructose 6-phosphate (R08575, EC 2.2.1.2). Catalysed by transaldolase: tal (CPSIT_0732).
8. D-Erythrose 4-phosphate + D-Xylulose 5-phosphate <=> D-Fructose 6-phosphate + D-Glyceraldehyde 3-phosphate. D-Fructose 6-phosphate + D-Glyceraldehyde 3-phosphate <=> D-Erythrose 4-phosphate + D-Xylulose 5-phosphate (R01067, EC 2.2.1.1). Catalysed by transketolase: tkt.
9. D-Fructose 6-phosphate <=> alpha-D-Glucose 6-phosphate. alpha-D-Glucose 6-phosphate <=> D-Fructose 6-phosphate (R13199, EC 5.3.1.9). Catalysed by glucose-6-phosphate isomerase: CPSIT_0781.
10. alpha-D-Glucose 6-phosphate <=> beta-D-Glucose 6-phosphate (R02739, EC 5.3.1.9). Catalysed by glucose-6-phosphate isomerase: CPSIT_0781.

[Reaction sequence 3]
1. L-Glutamate <=> L-Glutamyl-tRNA(Glu). tRNA(Glu) + L-Glutamate + ATP <=> L-Glutamyl-tRNA(Glu) + Diphosphate + AMP (R05578, EC 6.1.1.17). Catalysed by glutamyl-tRNA synthetase: gltX (CPSIT_0206).
2. L-Glutamyl-tRNA(Glu) <=> (S)-4-Amino-5-oxopentanoate. L-Glutamyl-tRNA(Glu) + NADPH + H+ <=> (S)-4-Amino-5-oxopentanoate + tRNA(Glu) + NADP+ (R04109, EC 1.2.1.70). Catalysed by glutamyl-tRNA reductase: CPSIT_0032.
3. (S)-4-Amino-5-oxopentanoate <=> 5-Aminolevulinate. 5-Aminolevulinate <=> (S)-4-Amino-5-oxopentanoate (R02272, EC 5.4.3.8). Catalysed by glutamate-1-semialdehyde 2,1-aminomutase: CPSIT_0673.
4. 5-Aminolevulinate <=> Porphobilinogen. 2 5-Aminolevulinate <=> Porphobilinogen + 2 H2O (R00036, EC 4.2.1.24). Catalysed by porphobilinogen synthase: hemB (CPSIT_0001).
5. Porphobilinogen <=> Hydroxymethylbilane. 4 Porphobilinogen + H2O <=> Hydroxymethylbilane + 4 Ammonia (R00084, EC 2.5.1.61). Catalysed by hydroxymethylbilane synthase: CPSIT_0369.
6. Hydroxymethylbilane <=> Uroporphyrinogen III. Hydroxymethylbilane <=> Uroporphyrinogen III + H2O (R03165, EC 4.2.1.75). Catalysed by uroporphyrinogen-III synthase: hemD (CPSIT_0249).
7. Uroporphyrinogen III <=> Coproporphyrinogen III. Uroporphyrinogen III <=> Coproporphyrinogen III + 4 CO2 (R03197, EC 4.1.1.37). Catalysed by uroporphyrinogen decarboxylase: CPSIT_0925.
8. Coproporphyrinogen III <=> Protoporphyrinogen IX. Coproporphyrinogen III + 2 S-Adenosyl-L-methionine <=> Protoporphyrinogen IX + 2 CO2 + 2 L-Methionine + 2 5'-Deoxyadenosine (R06895, EC 1.3.98.3). Catalysed by oxygen-independent coproporphyrinogen III oxidase: hemN (CPSIT_0926).
9. Protoporphyrinogen IX <=> Protoporphyrin. Protoporphyrinogen IX + 3 Oxygen <=> Protoporphyrin + 3 Hydrogen peroxide (R03222, EC 1.3.3.4). Catalysed by protoporphyrinogen/coproporphyrinogen III oxidase: hemG (CPSIT_0927).
10. Protoporphyrin <=> Heme. Protoporphyrin + Fe2+ <=> Heme + 2 H+ (R00310, EC 4.98.1.1). Catalysed by protoporphyrin/coproporphyrin ferrochelatase: hemH (CPSIT_0154).

[Reaction sequence 4]
1. ADP <=> dADP. dADP + Thioredoxin disulfide + H2O <=> Thioredoxin + ADP (R02017, EC 1.17.4.1). Catalysed by ribonucleoside-diphosphate reductase alpha chain: CPSIT_0826; ribonucleoside-diphosphate reductase beta chain: CPSIT_0825.
2. dADP <=> dATP. ATP + dADP <=> ADP + dATP (R01137, EC 2.7.4.6). Catalysed by nucleoside-diphosphate kinase: CPSIT_0135.
3. New starting compound: GDP <=> dGDP. dGDP + Thioredoxin disulfide + H2O <=> GDP + Thioredoxin (R02019, EC 1.17.4.1). Catalysed by ribonucleoside-diphosphate reductase alpha chain: CPSIT_0826; ribonucleoside-diphosphate reductase beta chain: CPSIT_0825.
4. dGDP <=> dGTP. ATP + dGDP <=> ADP + dGTP (R01857, EC 2.7.4.6). Catalysed by nucleoside-diphosphate kinase: CPSIT_0135.
5. New starting compound: CDP <=> dCDP. dCDP + Thioredoxin disulfide + H2O <=> Thioredoxin + CDP (R02024, EC 1.17.4.1). Catalysed by ribonucleoside-diphosphate reductase alpha chain: CPSIT_0826; ribonucleoside-diphosphate reductase beta chain: CPSIT_0825.
6. dCDP <=> dCTP. ATP + dCDP <=> ADP + dCTP (R02326, EC 2.7.4.6). Catalysed by nucleoside-diphosphate kinase: CPSIT_0135.
7. New starting compound: UDP <=> dUDP. dUDP + Thioredoxin disulfide + H2O <=> Thioredoxin + UDP (R02018, EC 1.17.4.1). Catalysed by ribonucleoside-diphosphate reductase alpha chain: CPSIT_0826; ribonucleoside-diphosphate reductase beta chain: CPSIT_0825.
8. dUDP <=> dUTP. ATP + dUDP <=> ADP + dUTP (R02331, EC 2.7.4.6). Catalysed by nucleoside-diphosphate kinase: CPSIT_0135.

[Reaction sequence 5]
1. Phosphoenolpyruvate + D-Erythrose 4-phosphate <=> 2-Dehydro-3-deoxy-D-arabino-heptonate 7-phosphate. Phosphoenolpyruvate + D-Erythrose 4-phosphate + H2O <=> 2-Dehydro-3-deoxy-D-arabino-heptonate 7-phosphate + Orthophosphate (R01826, EC 2.5.1.54). Catalysed by 3-deoxy-7-phosphoheptulonate synthase: aroF (CPSIT_0286).
2. 2-Dehydro-3-deoxy-D-arabino-heptonate 7-phosphate <=> 3-Dehydroquinate. 2-Dehydro-3-deoxy-D-arabino-heptonate 7-phosphate <=> 3-Dehydroquinate + Orthophosphate (R03083, EC 4.2.3.4). Catalysed by 3-dehydroquinate synthase: aroB (CPSIT_0770).
3. 3-Dehydroquinate <=> 3-Dehydroshikimate. 3-Dehydroquinate <=> 3-Dehydroshikimate + H2O (R03084, EC 4.2.1.10). Catalysed by 3-dehydroquinate dehydratase / shikimate dehydrogenase: aroE (CPSIT_0771).
4. 3-Dehydroshikimate <=> Shikimate. Shikimate + NADP+ <=> 3-Dehydroshikimate + NADPH + H+ (R02413, EC 1.1.1.25). Catalysed by 3-dehydroquinate dehydratase / shikimate dehydrogenase: aroE.
5. Shikimate <=> Shikimate 3-phosphate. ATP + Shikimate <=> ADP + Shikimate 3-phosphate (R02412, EC 2.7.1.71). Catalysed by shikimate kinase: CPSIT_0768.
6. Shikimate 3-phosphate <=> 5-O-(1-Carboxyvinyl)-3-phosphoshikimate. Phosphoenolpyruvate + Shikimate 3-phosphate <=> Orthophosphate + 5-O-(1-Carboxyvinyl)-3-phosphoshikimate (R03460, EC 2.5.1.19). Catalysed by 3-phosphoshikimate 1-carboxyvinyltransferase: aroA (CPSIT_0767).
7. 5-O-(1-Carboxyvinyl)-3-phosphoshikimate <=> Chorismate. 5-O-(1-Carboxyvinyl)-3-phosphoshikimate <=> Chorismate + Orthophosphate (R01714, EC 4.2.3.5). Catalysed by chorismate synthase: aroC (CPSIT_0769).

[Reaction sequence 6]
1. Glycerone phosphate <=> D-Glyceraldehyde 3-phosphate. D-Glyceraldehyde 3-phosphate <=> Glycerone phosphate (R01015, EC 5.3.1.1). Catalysed by triosephosphate isomerase (TIM): tpiA (CPSIT_0339).
2. D-Glyceraldehyde 3-phosphate <=> 3-Phospho-D-glyceroyl phosphate. D-Glyceraldehyde 3-phosphate + Orthophosphate + NAD+ <=> 3-Phospho-D-glyceroyl phosphate + NADH + H+ (R01061, EC 1.2.1.12). Catalysed by glyceraldehyde 3-phosphate dehydrogenase (phosphorylating): gap (CPSIT_0129).
3. 3-Phospho-D-glyceroyl phosphate <=> 3-Phospho-D-glycerate. ATP + 3-Phospho-D-glycerate <=> ADP + 3-Phospho-D-glyceroyl phosphate (R01512, EC 2.7.2.3). Catalysed by phosphoglycerate kinase: CPSIT_0073.
4. 3-Phospho-D-glycerate <=> 2-Phospho-D-glycerate. 2-Phospho-D-glycerate <=> 3-Phospho-D-glycerate (R01518, EC 5.4.2.11). Catalysed by 2,3-bisphosphoglycerate-dependent phosphoglycerate mutase: CPSIT_0958.
5. 2-Phospho-D-glycerate <=> Phosphoenolpyruvate. 2-Phospho-D-glycerate <=> Phosphoenolpyruvate + H2O (R00658, EC 4.2.1.11). Catalysed by enolase 1/2/3: eno (CPSIT_1021).
6. Phosphoenolpyruvate <=> Pyruvate. ATP + Pyruvate <=> ADP + Phosphoenolpyruvate (R00200, EC 2.7.1.40). Catalysed by pyruvate kinase: pyk (CPSIT_0718).

[Reaction sequence 7]
1. IMP <=> Xanthosine 5'-phosphate. IMP + NAD+ + H2O <=> Xanthosine 5'-phosphate + NADH + H+ (R01130, EC 1.1.1.205). Catalysed by IMP dehydrogenase: CPSIT_0612.
2. Xanthosine 5'-phosphate <=> GMP. ATP + Xanthosine 5'-phosphate + Ammonia <=> AMP + Diphosphate + GMP (R01230, EC 6.3.5.2). Catalysed by GMP synthase (glutamine-hydrolysing): CPSIT_0611. Alternatively: ATP + Xanthosine 5'-phosphate + L-Glutamine + H2O <=> AMP + Diphosphate + GMP + L-Glutamate (R01231, EC 6.3.5.2). Catalysed by GMP synthase (glutamine-hydrolysing): CPSIT_0611.
3. GMP <=> GDP. ATP + GMP <=> ADP + GDP (R00332, EC 2.7.4.8). Catalysed by guanylate kinase: gmk (CPSIT_0695).
4. GDP <=> GTP. ATP + GDP <=> ADP + GTP (R00330, EC 2.7.4.6). Catalysed by nucleoside-diphosphate kinase: CPSIT_0135.

[Reaction sequence 8]
1. UMP <=> UDP. ATP + UMP <=> ADP + UDP (R00158, EC 2.7.4.22). Catalysed by uridylate kinase: pyrH (CPSIT_0053).
2. UDP <=> UTP. ATP + UDP <=> ADP + UTP (R00156, EC 2.7.4.6). Catalysed by nucleoside-diphosphate kinase: CPSIT_0135.
3. UTP <=> CTP. ATP + UTP + Ammonia <=> ADP + Orthophosphate + CTP (R00571, EC 6.3.4.2). Catalysed by CTP synthase: pyrG (CPSIT_0635). Alternatively: ATP + UTP + L-Glutamine + H2O <=> ADP + Orthophosphate + CTP + L-Glutamate (R00573, EC 6.3.4.2). Catalysed by CTP synthase: pyrG.
4. CTP <=> CDP. ATP + CDP <=> ADP + CTP (R00570, EC 2.7.4.6). Catalysed by nucleoside-diphosphate kinase: CPSIT_0135.

[Reaction sequence 9]
1. 2-Oxoglutarate + Enzyme N6-(lipoyl)lysine => [Dihydrolipoyllysine-residue succinyltransferase] S-succinyldihydrolipoyllysine. 2-Oxoglutarate + Thiamin diphosphate <=> 3-Carboxy-1-hydroxypropyl-ThPP + CO2 (R00621, EC 1.2.4.2). Catalysed by 2-oxoglutarate dehydrogenase E1 component: sucA (CPSIT_0455). Then: 3-Carboxy-1-hydroxypropyl-ThPP + Enzyme N6-(lipoyl)lysine <=> [Dihydrolipoyllysine-residue succinyltransferase] S-succinyldihydrolipoyllysine + Thiamin diphosphate (R03316, EC 1.2.4.2). Catalysed by 2-oxoglutarate dehydrogenase E1 component: sucA. Alternatively: 2-Oxoglutarate + Enzyme N6-(lipoyl)lysine <=> [Dihydrolipoyllysine-residue succinyltransferase] S-succinyldihydrolipoyllysine + CO2 (R01700, EC 1.2.4.2). Catalysed by 2-oxoglutarate dehydrogenase E1 component: sucA.
2. [Dihydrolipoyllysine-residue succinyltransferase] S-succinyldihydrolipoyllysine => Succinyl-CoA + Enzyme N6-(dihydrolipoyl)lysine. Succinyl-CoA + Enzyme N6-(dihydrolipoyl)lysine <=> CoA + [Dihydrolipoyllysine-residue succinyltransferase] S-succinyldihydrolipoyllysine (R02570, EC 2.3.1.61). Catalysed by 2-oxoglutarate dehydrogenase E2 component (dihydrolipoamide succinyltransferase): CPSIT_0244, sucB (CPSIT_0456).
3. Enzyme N6-(dihydrolipoyl)lysine <=> Enzyme N6-(lipoyl)lysine. Enzyme N6-(dihydrolipoyl)lysine + NAD+ <=> Enzyme N6-(lipoyl)lysine + NADH + H+ (R07618, EC 1.8.1.4). Catalysed by dihydrolipoyl dehydrogenase: lpdA (CPSIT_0989).
4. Succinyl-CoA <=> Succinate. ATP + Succinate + CoA <=> ADP + Orthophosphate + Succinyl-CoA (R00405, EC 6.2.1.5). Catalysed by succinyl-CoA synthetase alpha subunit: CPSIT_0832; succinyl-CoA synthetase beta subunit: CPSIT_0833.
5. Succinate <=> Fumarate. Quinone + Succinate <=> Hydroquinone + Fumarate (R02164, EC 1.3.5.1). Catalysed by succinate dehydrogenase flavoprotein subunit: CPSIT_1027; succinate dehydrogenase iron-sulfur subunit: CPSIT_1026; succinate dehydrogenase cytochrome b subunit: CPSIT_1028.
6. Fumarate <=> (S)-Malate. (S)-Malate <=> Fumarate + H2O (R01082, EC 4.2.1.2). Catalysed by fumarate hydratase, class II: fumC (CPSIT_0794).
7. (S)-Malate <=> Oxaloacetate. (S)-Malate + NAD+ <=> Oxaloacetate + NADH + H+ (R00342, EC 1.1.1.37). Catalysed by malate dehydrogenase: CPSIT_0779.

[Reaction sequence 10]
1. Pimeloyl-[acyl-carrier protein] <=> 8-Amino-7-oxononanoate. Pimeloyl-[acyl-carrier protein] + L-Alanine <=> 8-Amino-7-oxononanoate + Acyl-carrier protein + CO2 (R10124, EC 2.3.1.47). Catalysed by 8-amino-7-oxononanoate synthase: CPSIT_0763.
2. New starting compound: Pimeloyl-CoA <=> 8-Amino-7-oxononanoate. Pimeloyl-CoA + L-Alanine <=> 8-Amino-7-oxononanoate + CoA + CO2 (R03210, EC 2.3.1.47). Catalysed by 8-amino-7-oxononanoate synthase: CPSIT_0763.
3. 8-Amino-7-oxononanoate <=> 7,8-Diaminononanoate. S-Adenosyl-L-methionine + 8-Amino-7-oxononanoate <=> S-Adenosyl-4-methylthio-2-oxobutanoate + 7,8-Diaminononanoate (R03231, EC 2.6.1.62). Catalysed by adenosylmethionine---8-amino-7-oxononanoate aminotransferase: bioA (CPSIT_0765).
4. 7,8-Diaminononanoate <=> Dethiobiotin. ATP + 7,8-Diaminononanoate + CO2 <=> ADP + Orthophosphate + Dethiobiotin (R03182, EC 6.3.3.3). Catalysed by dethiobiotin synthetase: bioD (CPSIT_0764).
5. Dethiobiotin <=> Biotin. Dethiobiotin + Sulfur donor + 2 S-Adenosyl-L-methionine + 2 e- + 2 H+ <=> Biotin + 2 L-Methionine + 2 5'-Deoxyadenosine (R01078, EC 2.8.1.6). Catalysed by biotin synthase: bioB (CPSIT_0762).

[Reaction sequence 11 (genes listed for only part of it)]
1. Acetyl-CoA <=> Malonyl-CoA. ATP + Acetyl-CoA + HCO3- <=> ADP + Orthophosphate + Malonyl-CoA (R00742, EC 6.4.1.2). Catalysed by acetyl-CoA carboxylase, biotin carboxylase subunit: accC (CPSIT_0598); acetyl-CoA carboxylase carboxyl transferase subunit alpha: accA (CPSIT_0412); acetyl-CoA carboxylase carboxyl transferase subunit beta: accD (CPSIT_0375); acetyl-CoA carboxylase biotin carboxyl carrier protein: accB (CPSIT_0597).
2. Malonyl-CoA <=> Malonyl-[acyl-carrier protein]. Malonyl-CoA + Acyl-carrier protein <=> CoA + Malonyl-[acyl-carrier protein] (R01626, EC 2.3.1.39). Catalysed by [acyl-carrier-protein] S-malonyltransferase: fabD (CPSIT_0526).
3. From the substrate of step 1: Acetyl-CoA <=> Acetyl-[acyl-carrier protein]. Reaction R01624.
4. Acetyl-[acyl-carrier protein] + Malonyl-[acyl-carrier protein] <=> Acetoacetyl-[acp]. Reaction R04355 (fabF), as in step 1 of reaction sequence 1.
  Alternative to steps 3-4: Acetyl-CoA + Malonyl-[acyl-carrier protein] <=> Acetoacetyl-[acp]. Acetyl-CoA + Malonyl-[acyl-carrier protein] <=> Acetoacetyl-[acp] + CoA + CO2 (R10707, EC 2.3.1.180). Catalysed by 3-oxoacyl-[acyl-carrier-protein] synthase III: fabH (CPSIT_0525).

[Reaction sequence 12]
1. D-Fructose 6-phosphate <=> D-Glucosamine 6-phosphate. L-Glutamine + D-Fructose 6-phosphate <=> L-Glutamate + D-Glucosamine 6-phosphate (R00768, EC 2.6.1.16). Catalysed by glutamine---fructose-6-phosphate transaminase (isomerizing): glmS (CPSIT_0837).
2. D-Glucosamine 6-phosphate <=> alpha-D-Glucosamine 1-phosphate. alpha-D-Glucosamine 1-phosphate <=> D-Glucosamine 6-phosphate (R02060, EC 5.4.2.10). Catalysed by phosphoglucosamine mutase: glmM (CPSIT_0838).
3. alpha-D-Glucosamine 1-phosphate <=> N-Acetyl-alpha-D-glucosamine 1-phosphate. Acetyl-CoA + alpha-D-Glucosamine 1-phosphate <=> CoA + N-Acetyl-alpha-D-glucosamine 1-phosphate (R05332, EC 2.3.1.157). Catalysed by glucosamine-1-phosphate N-acetyltransferase: CPSIT_1068.
4. N-Acetyl-alpha-D-glucosamine 1-phosphate <=> UDP-N-acetyl-alpha-D-glucosamine. UTP + N-Acetyl-alpha-D-glucosamine 1-phosphate <=> Diphosphate + UDP-N-acetyl-alpha-D-glucosamine (R00416, EC 2.7.7.23). Catalysed by UDP-N-acetylglucosamine/UDP-N-acetylgalactosamine diphosphorylase: CPSIT_0965.

[Reaction sequence 13]
1. Phosphatidate <=> CDP-diacylglycerol. CTP + Phosphatidate <=> Diphosphate + CDP-diacylglycerol (R01799, EC 2.7.7.41). Catalysed by phosphatidate cytidylyltransferase: CPSIT_0197.
2. CDP-diacylglycerol <=> Phosphatidylserine. CDP-diacylglycerol + L-Serine <=> CMP + Phosphatidylserine (R01800, EC 2.7.8.8). Catalysed by CDP-diacylglycerol---serine O-phosphatidyltransferase: CPSIT_0827.
3. Phosphatidylserine <=> Phosphatidylethanolamine. Phosphatidylserine <=> Phosphatidylethanolamine + CO2 (R02055, EC 4.1.1.65). Catalysed by phosphatidylserine decarboxylase: psd (CPSIT_0983).

[Reaction sequence 14 (genes listed for only part of it)]
1. D-Glucose 1-phosphate <=> UDP-glucose. Reaction R00289.
2. UDP-glucose <=> Amylose. Reaction R00292.
3. From the substrate of step 1: D-Glucose 1-phosphate <=> ADP-glucose. ATP + D-Glucose 1-phosphate <=> Diphosphate + ADP-glucose (R00948, EC 2.7.7.27). Catalysed by glucose-1-phosphate adenylyltransferase: glgC (CPSIT_0150).
4. ADP-glucose <=> Amylose. ADP-glucose + Amylose <=> ADP + Amylose (R02421, EC 2.4.1.21). Catalysed by starch synthase: glgA (CPSIT_0872).
5. Amylose <=> Starch (R02110, EC 2.4.1.18). Catalysed by 1,4-alpha-glucan branching enzyme: glgB (CPSIT_0294).

[Reaction sequence 15 (genes listed for only part of it)]
1. CO2 + D-Ribulose 1,5-bisphosphate <=> 3-Phospho-D-glycerate. Reaction R00024.
2. 3-Phospho-D-glycerate <=> 3-Phospho-D-glyceroyl phosphate. Reaction R01512 (CPSIT_0073), as in step 3 of reaction sequence 6.
3. 3-Phospho-D-glyceroyl phosphate <=> D-Glyceraldehyde 3-phosphate. Reaction R01061 (gap), as in step 2 of reaction sequence 6.
4. D-Glyceraldehyde 3-phosphate <=> Glycerone phosphate. Reaction R01015 (tpiA), as in step 1 of reaction sequence 6.
5. D-Glyceraldehyde 3-phosphate + Glycerone phosphate <=> D-Fructose 1,6-bisphosphate. D-Fructose 1,6-bisphosphate <=> Glycerone phosphate + D-Glyceraldehyde 3-phosphate (R01068, EC 4.1.2.13). Catalysed by fructose-bisphosphate aldolase, class I: CPSIT_0540.
6. D-Fructose 1,6-bisphosphate <=> D-Fructose 6-phosphate. Reaction R00762.
7. D-Fructose 6-phosphate + D-Glyceraldehyde 3-phosphate <=> D-Erythrose 4-phosphate + D-Xylulose 5-phosphate. Reaction R01067 (tkt), as in step 8 of reaction sequence 2.
8. D-Erythrose 4-phosphate + Glycerone phosphate <=> Sedoheptulose 1,7-bisphosphate. Sedoheptulose 1,7-bisphosphate <=> Glycerone phosphate + D-Erythrose 4-phosphate (R01829, EC 4.1.2.13). Catalysed by fructose-bisphosphate aldolase, class I: CPSIT_0540.
9. From the product of step 7: D-Erythrose 4-phosphate + D-Fructose 6-phosphate <=> Sedoheptulose 7-phosphate + D-Glyceraldehyde 3-phosphate. Reaction R08575 (tal), as in step 7 of reaction sequence 2.
10. From the product of step 8: Sedoheptulose 1,7-bisphosphate <=> Sedoheptulose 7-phosphate. Reaction R01845.
11. Sedoheptulose 7-phosphate + D-Glyceraldehyde 3-phosphate <=> D-Ribose 5-phosphate + D-Xylulose 5-phosphate. Reaction R01641 (tkt), as in step 6 of reaction sequence 2.
12. D-Ribose 5-phosphate <=> D-Ribulose 5-phosphate. Reaction R01056 (rpiA), as in step 5 of reaction sequence 2.
13. From the product of step 11: D-Xylulose 5-phosphate <=> D-Ribulose 5-phosphate. Reaction R01529 (rpe), as in step 4 of reaction sequence 2.
14. D-Ribulose 5-phosphate <=> D-Ribulose 1,5-bisphosphate. Reaction R01523.

[Reaction sequence 16]
1. GTP <=> 2,5-Diamino-6-(5-phospho-D-ribosylamino)pyrimidin-4(3H)-one. GTP + 4 H2O <=> Formate + 2,5-Diamino-6-(5-phospho-D-ribosylamino)pyrimidin-4(3H)-one + 2 Orthophosphate (R00425, EC 3.5.4.25). Catalysed by 3,4-dihydroxy 2-butanone 4-phosphate synthase / GTP cyclohydrolase II: ribA (CPSIT_0949).
2. 2,5-Diamino-6-(5-phospho-D-ribosylamino)pyrimidin-4(3H)-one <=> 5-Amino-6-(5'-phosphoribosylamino)uracil. 2,5-Diamino-6-(5-phospho-D-ribosylamino)pyrimidin-4(3H)-one + H2O <=> 5-Amino-6-(5'-phosphoribosylamino)uracil + Ammonia (R03459, EC 3.5.4.26). Catalysed by diaminohydroxyphosphoribosylaminopyrimidine deaminase / 5-amino-6-(5-phosphoribosylamino)uracil reductase: ribD (CPSIT_0950).
3. 5-Amino-6-(5'-phosphoribosylamino)uracil <=> 5-Amino-6-(5'-phospho-D-ribitylamino)uracil. 5-Amino-6-(5'-phospho-D-ribitylamino)uracil + NADP+ <=> 5-Amino-6-(5'-phosphoribosylamino)uracil + NADPH + H+ (R03458, EC 1.1.1.193). Catalysed by diaminohydroxyphosphoribosylaminopyrimidine deaminase / 5-amino-6-(5-phosphoribosylamino)uracil reductase: ribD.

Name of this pathway: Metabolic pathways - Chlamydia psittaci 6BC
KEGG pathway chp01100
Class: Pathway map
